Psychrobacter_sp_A1_bc48_testmultiplegenomes (TheMEMOLab/SalmonMicrobialGenomeAtlas_SMGA): Ubiquinone and other terpenoid-quinone biosynthesis
Organism: an organism or community that the file does not name
19 reactions and 6 genes.

reaction | equation | compartment | EC | gene rule | PMID
CHRPL: Chorismate pyruvate lyase | chorismate → 4-hydroxybenzoate + Pyruvate | cytosol | 4.1.3.40 | Psychrobacter_sp._A1_bc48__testmultiplegenomes.RAST.CDS.631 | -
HBZOPT: Hydroxybenzoate octaprenyltransferase | 4-hydroxybenzoate + all-trans-Octaprenyl diphosphate → 3-Octaprenyl-4-hydroxybenzoate + Diphosphate | cytosol | 2.5.1.39 | Psychrobacter_sp._A1_bc48__testmultiplegenomes.RAST.CDS.2720 | -
OPHBDC: Octaprenyl-hydroxybenzoate decarboxylase | 3-Octaprenyl-4-hydroxybenzoate + H+ → 2-Octaprenylphenol + CO2 | cytosol | 4.1.1.98 | - | -
NOPHMO: R04987 | 2-Octaprenylphenol + H+ + NADPH + O2 → 2-Octaprenyl-6-hydroxyphenol + H2O + NADP+ | cytosol | - | Psychrobacter_sp._A1_bc48__testmultiplegenomes.RAST.CDS.965 | -
OHPHM: 2-octaprenyl-6-hydroxyphenol methylase | 2-Octaprenyl-6-hydroxyphenol + S-Adenosyl-L-methionine → 2-Octaprenyl-6-methoxyphenol + S-Adenosyl-L-homocysteine + H+ | cytosol | 2.1.1.222 | Psychrobacter_sp._A1_bc48__testmultiplegenomes.RAST.CDS.398 or Psychrobacter_sp._A1_bc48__testmultiplegenomes.RAST.CDS.398 | -
OMPHHX3: 2-octaprenyl-6-methoxyphenol hydroxylase (anaerobic) | 2-Octaprenyl-6-methoxyphenol + 2 ATP + 3 H2O + NAD+ → 2-Octaprenyl-6-methoxy-1,4-benzoquinol + 2 ADP + 3 H+ + NADH + 2 phosphate | cytosol | - | - | -
OMBZLM: 2-Octaprenyl-6-methoxy-benzoquinol methylase | 2-Octaprenyl-6-methoxy-1,4-benzoquinol + S-Adenosyl-L-methionine → 2-Octaprenyl-3-methyl-6-methoxy- 1,4-benzoquinol + S-Adenosyl-L-homocysteine + H+ | cytosol | 2.1.1.201 | Psychrobacter_sp._A1_bc48__testmultiplegenomes.RAST.CDS.1224 | -
OMMBLHX3: 2-Octaprenyl-3-methyl-6-methoxy-1,4-benzoquinol hydroxylase (anaerobic) | 2-Octaprenyl-3-methyl-6-methoxy- 1,4-benzoquinol + 2 ATP + 3 H2O + NAD+ → 2-Octaprenyl-3-methyl-5-hydroxy-6-methoxy-1,4-benzoquinol + 2 ADP + 3 H+ + NADH + 2 phosphate | cytosol | - | - | -
DMQMT: 3-Dimethylubiquinonol 3-methyltransferase | 2-Octaprenyl-3-methyl-5-hydroxy-6-methoxy-1,4-benzoquinol + S-Adenosyl-L-methionine → S-Adenosyl-L-homocysteine + H+ + Ubiquinol-8 | cytosol | 2.1.1.64 | Psychrobacter_sp._A1_bc48__testmultiplegenomes.RAST.CDS.398 | -
DMQMT2: 3-demethylubiquinone-9 3-o-methyltransferase | S-Adenosyl-L-methionine + 2-Octaprenyl-3-methyl-5-hydroxy-6-methoxy-1,4-benzoquinone ⇌ S-Adenosyl-L-homocysteine + Ubiquinone-8 | cytosol | - | Psychrobacter_sp._A1_bc48__testmultiplegenomes.RAST.CDS.398 or Psychrobacter_sp._A1_bc48__testmultiplegenomes.RAST.CDS.398 | -
R04989: rxn03396 | 2-Octaprenyl-6-methoxyphenol + NADPH + O2 → 2-Octaprenyl-6-methoxy-1,4-benzoquinone + H2O + H+ + NADP+ | cytosol | - | Psychrobacter_sp._A1_bc48__testmultiplegenomes.RAST.CDS.964 | -
OPHHX3: 2-Octaprenylphenol hydroxylase (anaerobic) | 2-Octaprenylphenol + 2 ATP + 3 H2O + NAD+ → 2-Octaprenyl-6-hydroxyphenol + 2 ADP + 3 H+ + NADH + 2 phosphate | cytosol | - | - | -
2S6HCC: 2 succinyl 6 hydroxy 2 4 cyclohexadiene 1 carboxylate synthase | 2-Oxoglutarate + H+ + Isochorismate ⇌ 2-Succinyl-6-hydroxy-2,4-cyclohexadiene-1-carboxylate + CO2 + Pyruvate | cytosol | - | - | -
SUCBZS: O-succinylbenzoate-CoA synthase | 2-Succinyl-6-hydroxy-2,4-cyclohexadiene-1-carboxylate → H2O + o-Succinylbenzoate | cytosol | 4.2.1.113 | - | -
SUCBZL: o-succinylbenzoate-CoA ligase | ATP + CoA + o-Succinylbenzoate → AMP + Diphosphate + O-Succinylbenzoyl-CoA | cytosol | 6.2.1.26 | - | -
NPHS: naphthoate synthase | O-Succinylbenzoyl-CoA → CoA + 1,4-Dihydroxy-2-naphthoate | cytosol | 4.1.3.36 | - | -
DHNAOT4: 1,4-dihydroxy-2-naphthoate octaprenyltransferase | 1,4-Dihydroxy-2-naphthoate + H+ + all-trans-Octaprenyl diphosphate → 2-Demethylmenaquinol 8 + CO2 + Diphosphate | cytosol | 2.5.1.74 | - | -
AMMQLT8: S-adenosylmethione:2-demthylmenaquinole methyltransferase (menaquinone 8) | 2-Demethylmenaquinol 8 + S-Adenosyl-L-methionine → S-Adenosyl-L-homocysteine + H+ + Menaquinol 8 | cytosol | 2.1.1.163 | - | -
ICHORS: isochorismate synthase | chorismate ⇌ Isochorismate | cytosol | 5.4.4.2 | - | -

Genes: Psychrobacter_sp._A1_bc48__testmultiplegenomes.RAST.CDS.631, Psychrobacter_sp._A1_bc48__testmultiplegenomes.RAST.CDS.398, Psychrobacter_sp._A1_bc48__testmultiplegenomes.RAST.CDS.2720, Psychrobacter_sp._A1_bc48__testmultiplegenomes.RAST.CDS.965, Psychrobacter_sp._A1_bc48__testmultiplegenomes.RAST.CDS.1224, Psychrobacter_sp._A1_bc48__testmultiplegenomes.RAST.CDS.964